One subsystem of Clostridium_perfringens_ATCC_13124_SEED_model (Waschina/gapseqEval), a genome-scale metabolic model of Clostridium perfringens ATCC 13124: 3 reactions and 2 genes.
The model file names no subsystems; reactions are grouped by the subsystem or pathway that their identifiers have in BiGG, VMH, KEGG or MetaCyc, so a group may be only a fragment of its pathway.

- H2O + GTP => Formate + H+ + 7,8-Dihydroneopterin 3'-triphosphate in the cytosol_0. GTP 7,8-8,9-dihydrolase (EC 3.5.4.16), encoded by fig|195103.10.peg.1230 or fig|195103.10.peg.1427.
- 1-4-Dihydroxy-2-naphthoate + Farnesylfarnesylgeraniol => CO2 + 2-Demethylmenaquinol 8 + PPi in the cytosol_0. 1,4-dihydroxy-2-naphthoate octaprenyltransferase (EC 2.5.1.74), encoded by unknown gene.
- 2-Demethylmenaquinol 8 + S-Adenosyl-L-methionine => S-Adenosyl-homocysteine + Menaquinol 8 + H+ in the cytosol_0. S-adenosylmethione:2-demthylmenaquinole methyltransferase (menaquinone 8) (EC 2.1.1.163), encoded by unknown gene.

Subsystem: superpathway of chorismate metabolism